Organism: Escherichia coli
Category: Metabolic

Description:
Phospholipids are membrane components in E. coli. The major phospholipids of E. coli are phosphatidylethanolamine, phosphatidylglycerol and cardiolipin. All phospholipids contain sn-glycerol-3-phosphate esterified with fatty acids at the sn-1 and sn-2 positions. The reaction starts from a glycerone phosphate (dihydroxyacetone phosphate) produced in glycolysis. The glycerone phosphate is transformed to a sn-glycerol 3-phosphate (glycerol 3 phosphate) by NADPH driven glycerol-3-phosphate dehydrogenase. Sn-glycerol 3-phosphate is transformed to a 1-acyl-sn-glycerol 3-phosphate(1-oleyl-2-lyso-phosphatidate , 1-palmitoylglycerol 3-phosphate , 1-stearoyl-sn-glycerol 3-phosphate). This can be achieve by a sn-glycerol-3-phosphate 1-0-acyltransferase that interacts either with a long-chain acyl-CoA or with an acyl-[acp]. The 1-acyl-sn-glycerol 3-phosphate is transformed into a 1,2-diacyl-sn-glycerol 3-phosphate through a 1-acylglycerol-3-phosphate O-acyltransferase. This compound is then converted into a CPD-diacylglycerol through a CTP (phosphatidate cytididyltransferase. CPD-diacylglycerol can be transformed either to a L-1-phosphatidylserine or a L-1-phosphatidylglycerol-phosphate through a phosphatidylserine synthase or a phosphatidylglycerophosphate synthase respectively. The L-1-phosphatidylserine transforms into L-1-phosphatidylethanolamine through a phosphatidylserine decarboxylase, o the other hand L-1-phosphatidylglycerol-phosphate gets transformed into a L-1-phosphatidyl-glycerol through a phosphatidylglycerophosphatase. These 2 products combines produce a cardiolipin and a ethanolamine. The L-1 phosphatidyl-glycerol can also interact with cardiolipin synthase resulting in a glycerol and a cardiolipin.

Proteins:
Glycerol-3-phosphate dehydrogenase [NAD(P)+] (gpsA, P0A6S7); Glycerol-3-phosphate acyltransferase (plsB, P0A7A7); 1-acyl-sn-glycerol-3-phosphate acyltransferase (plsC, P26647); Phosphatidate cytidylyltransferase (cdsA, P0ABG1); CDP-diacylglycerol--serine O-phosphatidyltransferase (pssA, P23830); Phosphatidylserine decarboxylase proenzyme (psd, P0A8K1); CDP-diacylglycerol--glycerol-3-phosphate 3-phosphatidyltransferase (pgsA, P0ABF8); Phosphatidylglycerophosphatase B (pgpB, P0A924); Phosphatidylglycerophosphatase A (pgpA, P18200); Cardiolipin synthase C (clsC, P75919)

Metabolites:
CDP-DG(14:0/16:1(9Z)); Cytidine monophosphate; Cytidine triphosphate; DG(14:0/16:1(9Z)/0:0); Dihydroxyacetone phosphate; Ethanolamine; Glycerol 3-phosphate; L-Serine; LysoPA(14:0/0:0); NADP; NADPH; PE(14:0/16:1(9Z)); PG(14:0/16:1(9Z)); PGP(14:0/16:1(9Z)); PS(14:0/16:1(9Z))

Reactions among these elements:
1. DG(14:0/16:1(9Z)/0:0) + Cytidine triphosphate + Hydrogen Ion => CDP-DG(14:0/16:1(9Z)) + Pyrophosphate; catalyst: CDP-diglyceride synthetase (cdsA)
2. CDP-DG(14:0/16:1(9Z)) + L-Serine => Cytidine monophosphate + Hydrogen Ion + PS(14:0/16:1(9Z)); catalyst: phosphatidylserine synthase (pssA)
3. PS(14:0/16:1(9Z)) + Hydrogen Ion => Carbon dioxide + PE(14:0/16:1(9Z)); catalyst: phosphatidylserine decarboxylase (psd)
4. Dihydroxyacetone phosphate + Hydrogen Ion + NADPH => NADP + Glycerol 3-phosphate; catalyst: glycerol-3-phosphate dehydrogenase (aerobic) (gpsA)
5. CDP-DG(14:0/16:1(9Z)) + Glycerol 3-phosphate => PGP(14:0/16:1(9Z)) + Hydrogen Ion + Cytidine monophosphate; catalyst: CDP-diacylglycerol--glycerol-3-phosphate 3-phosphatidyltransferase, phosphatidylglycerophosphate synthase (pgsA)
6. 2 PGP(14:0/16:1(9Z)) + Water => 2 PG(14:0/16:1(9Z)) + Phosphate; catalyst: phosphatidylglycerophosphatase  (pgpB, pgpA)

References:
PMID 26443744

Pathway: Phospholipid Biosynthesis CL(14:0/16:1(9Z)/18:1(11Z)/18:1(11Z)) (PW758453)